ecoli_k12_genome (kshitijtandon/fisabio-gapseq-workshop): adenosine deoxyribonucleotides de novo biosynthesis
Organism: an organism or community that the file does not name
17 reactions and 5 genes.

1. ATP:2'-deoxy-5-hydroxymethylcytidine-5'-diphosphate phosphotransferase (rxn00107_c0), EC 2.7.4.6
   ATP + 2'-Deoxy-5-hydroxymethylcytidine-5'-diphosphate <-> ADP + 2'-Deoxy-5-hydroxymethylcytidine-5'-triphosphate  (cytosol)
   Genes: NP_417013.1

2. ATP:UDP phosphotransferase (rxn00117_c0), EC 2.7.4.6
   ATP + UDP <-> ADP + UTP  (cytosol)
   Genes: NP_417013.1

3. ATP:GDP phosphotransferase (rxn00237_c0), EC 2.7.4.6
   ATP + GDP <-> ADP + GTP  (cytosol)
   Genes: NP_417013.1

4. ATP:nucleoside-diphosphate phosphotransferase (rxn00238_c0), EC 2.7.4.6
   ATP + NDP <-> ADP + NTP  (cytosol)
   Genes: NP_417013.1

5. ATP:CDP phosphotransferase (rxn00409_c0), EC 2.7.4.6
   ATP + CDP <-> ADP + CTP  (cytosol)
   Genes: NP_417013.1

6. ATP:IDP phosphotransferase (rxn00515_c0), EC 2.7.4.6
   ATP + IDP <-> ADP + ITP  (cytosol)
   Genes: NP_417013.1

7. ATP:dTDP phosphotransferase (rxn01512_c0), EC 2.7.4.6
   ATP + dTDP <-> ADP + TTP  (cytosol)
   Genes: NP_417013.1

8. ATP:dIDP phosphotransferase (rxn02517_c0), EC 2.7.4.6
   ATP + dIDP <-> ADP + dITP  (cytosol)
   Genes: NP_417013.1

9. ATP:dADP phosphotransferase (rxn00839_c0), EC 2.7.4.6
   ATP + dADP <-> ADP + dATP  (cytosol)
   Genes: NP_417013.1

10. ATP:dGDP phosphotransferase (rxn01353_c0), EC 2.7.4.6
   ATP + dGDP <-> ADP + dGTP  (cytosol)
   Genes: NP_417013.1

11. ATP:dCDP phosphotransferase (rxn01673_c0), EC 2.7.4.6
   ATP + dCDP <-> ADP + dCTP  (cytosol)
   Genes: NP_417013.1

12. ATP:dUDP phosphotransferase (rxn01678_c0), EC 2.7.4.6
   ATP + dUDP <-> ADP + dUTP  (cytosol)
   Genes: NP_417013.1

13. 2'-Deoxyadenosine 5'-diphosphate:oxidized-thioredoxin 2'-oxidoreductase (rxn05231_c0), EC 1.17.4.1
   ADP + trdrd -> H2O + dADP + trdox  (cytosol)
   Genes: (NP_416737.1 or NP_417161.1) and (NP_416738.1 or NP_417162.1)

14. 2'-Deoxyribonucleoside diphosphate:oxidized-thioredoxin 2'-oxidoreductase (rxn06641_c0), EC 1.17.4.1
   H2O + trdox + 2'-Deoxyribonucleoside diphosphate <-> trdrd + Ribonucleoside diphosphate  (cytosol)
   Genes: (NP_416737.1 or NP_417161.1) and (NP_416738.1 or NP_417162.1)

15. 2'-Deoxyguanosine 5'-diphosphate:oxidized-thioredoxin 2'-oxidoreductase (rxn05233_c0), EC 1.17.4.1
   GDP + trdrd -> H2O + dGDP + trdox  (cytosol)
   Genes: (NP_416737.1 or NP_417161.1) and (NP_416738.1 or NP_417162.1)

16. 2'-Deoxyuridine 5'-diphosphate:oxidized-thioredoxin 2'-oxidoreductase (rxn06075_c0), EC 1.17.4.1
   UDP + trdrd -> H2O + dUDP + trdox  (cytosol)
   Genes: (NP_416737.1 or NP_417161.1) and (NP_416738.1 or NP_417162.1)

17. 2'-Deoxycytidine diphosphate:oxidized-thioredoxin 2'-oxidoreductase (rxn06076_c0), EC 1.17.4.1
   CDP + trdrd -> H2O + dCDP + trdox  (cytosol)
   Genes: (NP_416737.1 or NP_417161.1) and (NP_416738.1 or NP_417162.1)